One subsystem of Lactobacillus rhamnosus PEL5 (Tjmoutinho/Lactobacillus), a genome-scale metabolic model of Lacticaseibacillus rhamnosus: 6 reactions and 4 genes.
The model file names no subsystems; reactions are grouped by the subsystem or pathway that their identifiers have in BiGG, VMH, KEGG or MetaCyc, so a group may be only a fragment of its pathway.

1. D-erythrose 4-phosphate:NAD+ oxidoreductase, EC 1.2.1.72
   H2O + NAD + D-Erythrose4-phosphate -> NADH + 2 H+ + 4-Phosphoerythronate  (cytosol)
   Genes: 1457395_._3_._peg_._1067

2. ATP:pyridoxal 5'-phosphotransferase, EC 2.7.1.35
   ATP + Pyridoxal <-> ADP + Pyridoxal phosphate + H+  (cytosol)
   Genes: 1457395_._3_._peg_._354 or 1457395_._3_._peg_._608

3. O-Phospho-4-hydroxy-L-threonine phospho-lyase (adding water), EC 4.2.3.1
   H2O + 4-(Phosphonooxy)-threonine -> Phosphate + 4-Hydroxy-L-threonine  (cytosol)
   Genes: 1457395_._3_._peg_._609

4. ATP:pyridoxine 5'-phosphotransferase, EC 2.7.1.-, 2.7.1.35
   ATP + Pyridoxol <-> ADP + H+ + Pyridoxine phosphate  (cytosol)
   Genes: 1457395_._3_._peg_._354 or 1457395_._3_._peg_._608

5. ATP:pyridoxal 5'-phosphotransferase, EC 2.7.1.35
   ATP + PM <-> ADP + H+ + Pyridoxamine phosphate  (cytosol)
   Genes: 1457395_._3_._peg_._354 or 1457395_._3_._peg_._608

6. Pyridoxal 5-phosphate synthase
   L-Glutamine + Glyceraldehyde3-phosphate + D-Ribulose5-phosphate -> 3 H2O + Phosphate + Pyridoxal phosphate + L-Glutamate + H+  (cytosol)

Genes: 1457395_._3_._peg_._1067, 1457395_._3_._peg_._354, 1457395_._3_._peg_._608, 1457395_._3_._peg_._609

Subsystem: Vitamin B6 metabolism